A KEGG organism pathway
Organism: Paraburkholderia sp. DD10 (Prokaryotes > Bacteria > Betaproteobacteria > Paraburkholderia)
The steps and any description are KEGG's general ones. This genome's genes are matched to them by orthology.
Only part of this genome's gene assignments is listed here.

Reaction sequence 1:
Step 1: 3-Methyl-2-oxobutanoic acid + Acetyl-CoA => alpha-Isopropylmalate. alpha-Isopropylmalate + CoA <=> Acetyl-CoA + 3-Methyl-2-oxobutanoic acid + H2O (R01213, EC 2.3.3.13). Catalysed by 2-isopropylmalate synthase: ACOCG7_17230.
Step 2: alpha-Isopropylmalate <=> (2R,3S)-3-Isopropylmalate. alpha-Isopropylmalate <=> 2-Isopropylmaleate + H2O (R03968, EC 4.2.1.33). Catalysed by 3-isopropylmalate/(R)-2-methylmalate dehydratase small subunit: leuD (ACOCG7_14840). Then: (2R,3S)-3-Isopropylmalate <=> 2-Isopropylmaleate + H2O (R04001, EC 4.2.1.33). Catalysed by 3-isopropylmalate/(R)-2-methylmalate dehydratase small subunit: leuD.
Step 3: (2R,3S)-3-Isopropylmalate => 4-Methyl-2-oxopentanoate. (2R,3S)-3-Isopropylmalate + NAD+ <=> (2S)-2-Isopropyl-3-oxosuccinate + NADH + H+ (R04426, EC 1.1.1.85). Catalysed by 3-isopropylmalate dehydrogenase: leuB (ACOCG7_14835). Then: 4-Methyl-2-oxopentanoate + CO2 <=> (2S)-2-Isopropyl-3-oxosuccinate (R01652). Non-enzymatic.

Further reactions:
* Pyruvate => (S)-2-Acetolactate. (S)-2-Acetolactate + CO2 <=> 2 Pyruvate (R00226, EC 2.2.1.6). Catalysed by acetolactate synthase I/III small subunit: ilvN (ACOCG7_17210).
* 2-Oxobutanoate => (S)-2-Aceto-2-hydroxybutanoate. Pyruvate + 2-Oxobutanoate <=> (S)-2-Aceto-2-hydroxybutanoate + CO2 (R08648, EC 2.2.1.6). Catalysed by acetolactate synthase I/III small subunit: ilvN.
* (R)-2-Methylmalate => 2-Methylmaleate. (R)-2-Methylmalate <=> 2-Methylmaleate + H2O (R03896, EC 4.2.1.35). Catalysed by 3-isopropylmalate/(R)-2-methylmalate dehydratase small subunit: leuD.
* 2-Methylmaleate => D-erythro-3-Methylmalate. 2-Methylmaleate + H2O <=> D-erythro-3-Methylmalate (R03898, EC 4.2.1.35). Catalysed by 3-isopropylmalate/(R)-2-methylmalate dehydratase small subunit: leuD.
* D-erythro-3-Methylmalate => 2-Oxobutanoate. 2-Oxobutanoate + CO2 + NADH + H+ <=> D-erythro-3-Methylmalate + NAD+ (R00994, EC 1.1.1.85). Catalysed by 3-isopropylmalate dehydrogenase: leuB.

Name of this pathway: Valine, leucine and isoleucine biosynthesis - Paraburkholderia sp. DD10
KEGG pathway padd00290
Class: Metabolism > Amino acid metabolism

Modules complete in this genome:
* Isoleucine biosynthesis, threonine => 2-oxobutanoate => isoleucine (M00570)
